Reactions with no subsystem in Clostridium beijerinckii NCIMB 8052
Subsystem of Clostridium beijerinckii NCIMB 8052 (cgj-tang/MAMBO_MCMC_run), a genome-scale metabolic model of Clostridium beijerinckii NCIMB 8052. It holds 14 reactions and 28 genes.

- Acetyl-CoA + H2O + 2,3,4,5-Tetrahydrodipicolinate ⇌ N Acetyl L 2 amino 6 oxopimelate + CoA in the cytosol. apolipoprotein N acyl transferase (EC 2.3.1.-), encoded by g.689.peg.266.
- 2-Carboxy-2,5-dihydro-5-oxofuran-2-acetate + H+ → 5-Oxo-4,5-dihydrofuran-2-acetate + CO2 in the cytosol. 4-carboxymuconolactone decarboxylase (EC 4.1.1.44), encoded by g.689.peg.2024 or g.689.peg.1573.
- (S)-lactate → acetaldehyde + Formate in the cytosol. S lactate acetaldehyde lyase formate forming, irreversible, encoded by g.689.peg.3442 or g.689.peg.2540 or g.689.peg.5137.
- 16 ATP + 8 Reduced ferredoxin + 16 H2O + 2 Nitrogen → 16 ADP + 8 Oxidized ferredoxin + 2 Hydrogen + 12 H+ + 4 Ammonium + 16 phosphate in the cytosol. Nitrogenase (EC 1.19.6.1), encoded by g.689.peg.1904 or g.689.peg.4440 or g.689.peg.4434 or g.689.peg.1264 or g.689.peg.4725 or g.689.peg.1404.
- CO2 + Reduced ferredoxin + Succinyl-CoA ⇌ 2-Oxoglutarate + CoA + Oxidized ferredoxin + H+ in the cytosol. 2-oxoglutarate synthase (rev) (EC 1.2.7.3), encoded by 290402.34.peg.3571 or (290402.34.peg.3961 and 290402.34.peg.3962).
- Glycerol 3-phosphate + Stearoyl-CoA (n-C18:0CoA) → 1-octadecanoyl-sn-glycerol 3-phosphate + CoA in the cytosol. Stearoyl-glycerol-3-phosphate O-acyltransferase, encoded by g.689.peg.854 and g.689.peg.3809.
- GTP + Thymidine → dTMP + GDP + H+ in the cytosol. thymidine kinase GTPThymidine (EC 2.7.1.21), no gene assigned.
- ATP + D-glycerate → 3-Phospho-D-glycerate + ADP + H+ in the cytosol. ATP:(R)-glycerate 3-phosphotransferase Glycine, serine and threonine metabolism EC:2.7.1.31, encoded by g.689.peg.4542 or g.689.peg.781.
- Isocitrate + NADP+ ⇌ oxalatosuccinate(3-) + H+ + NADPH in the cytosol. Isocitrate:NADP+ oxidoreductase (decarboxylating) Citrate cycle (TCA cycle) EC:1.1.1.42, encoded by g.689.peg.3954.
- oxalatosuccinate(3-) + H+ → 2-Oxoglutarate + CO2 in the cytosol. Oxalosuccinate:NADP+ oxidoreductase (decarboxylating) Citrate cycle (TCA cycle) EC:1.1.1.42, encoded by g.689.peg.3954.
- Formamidopyrimidine nucleoside triphosphate + H2O → 2,5-Diaminopyrimidine nucleoside triphosphate + Formate + H+ in the cytosol. Formamidopyrimidine nucleoside triphosphate 7,8-8,9-dihydrolase Folate biosynthesis EC:3.5.4.16, encoded by g.689.peg.1844 or g.689.peg.1491 or g.689.peg.460.
- 0.0079397 10-Formyltetrahydrofolate + 0.0079397 2-Demethylmenaquinone 8 + 0.0079397 5-Methyltetrahydrofolate + 0.0079397 acyl carrier protein + 0.0018061 Peptidoglycan polymer (n subunits) + 0.0079397 Adenosylcobalamin + 0.0018061 Anteisoheptadecanoyllipoteichoic acid (n=24), linked, unsubstituted + 0.0018061 Anteisoheptadecanoyllipoteichoic acid (n=24), linked, N-acetyl-D-glucosamine + 0.0018061 Anteisoheptadecanoyllipoteichoic acid (n=24), linked, D-alanine substituted + 0.0018061 Anteisoheptadecanoyllipoteichoic acid (n=24), linked, glucose substituted + 0.26756 L-alanine + 0.0079397 S-Adenosyl-L-methionine + 0.1934 L-argininium(1+) + 0.14833 L-asparagine + 0.14833 L-aspartate(1-) + 41.2914 ATP + 0.0079397 calcium(2+) + 0.0079397 Chloride + 0.0085871 cardiolipin (tetraoctadecanoyl, n-C18:0) + 0.0085871 cardiolipin (14-methyl-hexadecanoyl, anteiso-C17) + 0.0085871 cardiolipin (15-methyl-hexadecanoyl, iso-C17) + 0.0079397 CoA + 0.0079397 Co2+ + 0.026124 CTP + 0.0079397 Cu2+ + 0.056954 L-cysteine + 0.018854 dATP + 0.0080249 dCTP + 0.0080249 dGTP + DNA replication + 0.018854 dTTP + 0.0079397 FAD + 0.0079397 Fe2+ + 0.0079397 Fe3+ + 0.26101 L-glutamine + 0.26101 L-glutamate(1-) + 0.40933 Glycine + 0.0018061 glycerol teichoic acid (n=45), linked, unsubstituted + 0.0018061 glycerol teichoic acid (n=45), linked, D-ala substituted + 0.0018061 glycerol teichoic acid (n=45), linked, glucose substituted + 0.0079397 Reduced glutathione + 0.042403 GTP + 41.257 H+ + 0.081948 L-histidine + 0.0018061 Isoheptadecanoyllipoteichoic acid (n=24), linked, unsubstituted + 0.0018061 Isoheptadecanoyllipoteichoic acid (n=24), linked, N-acetyl-D-glucosamine + 0.0018061 Isoheptadecanoyllipoteichoic acid (n=24), linked, D-alanine substituted + 0.0018061 Isoheptadecanoyllipoteichoic acid (n=24), linked, glucose substituted + 0.27043 L-isoleucine + 0.0079397 potassium + 0.34746 L-leucine + 0.3237 L-lysinium(1+) + 0.1135 L-methionine + 0.0079397 magnesium + 0.0079397 Mn2+ + 0.0079397 Menaquinone 8 + 0.0079397 NAD+ + 0.0079397 NADP+ + 0.0085871 phosphatidylethanolamine (dioctadecanoyl, n-C18:0) + 0.0085871 Phosphatidylethanolamine (14-methyl-hexadecanoyl, anteiso-C17) + 0.0085871 Phosphatidylethanolamine (15-methyl-hexadecanoyl, iso-C17) + 0.0085871 Phosphatidylglycerol (dioctadecanoyl, n-C18:0) + 0.0085871 Phosphatidylglycerol (14-methyl-hexadecanoyl, anteiso-C17) + 0.0085871 Phosphatidylglycerol (15-methyl-hexadecanoyl, iso-C17) + 0.17619 L-phenylalanine + 0.0079397 Protoheme + 0.16103 L-proline + Protein biosynthesis + 0.0079397 Putrescine + 0.0079397 Pyridoxal 5'-phosphate + 0.0079397 Ubiquinone-8 + 0.0079397 Riboflavin + RNA transcription + 0.21675 L-serine + 0.0079397 Siroheme + 0.0079397 sulfate + 0.0079397 Spermidine + 0.0018061 Stearoyllipoteichoic acid (n=24), linked, unsubstituted + 0.0018061 Stearoyllipoteichoic acid (n=24), linked, N-acetyl-D-glucosamine + 0.0018061 Stearoyllipoteichoic acid (n=24), linked, D-alanine substituted + 0.0018061 Stearoyllipoteichoic acid (n=24), linked, glucose substituted + 0.0018061 minor teichoic acid (acetylgalactosamine glucose phosphate, n=30) + 0.0079397 5,6,7,8-Tetrahydrofolate + 0.0079397 Thiamine diphosphate + 0.18684 L-threonine + 0.054496 L-tryptophan + 0.11104 L-tyrosine + 0.0018061 Undecaprenyl diphosphate + 0.028225 UTP + 0.30772 L-valine + 0.0079397 Zinc → 0.0072242 Peptidoglycan polymer (n-1 subunits) + 41.257 ADP + 0.0079397 apoprotein + Produced biomass + 0.0079397 Cobinamide + 0.0079397 5,6-Dimethylbenzimidazole + 45.354 H2O + 41.2491 phosphate + 0.1849 Diphosphate in the cytosol. biomass0, no gene assigned.
- O-Acetyl-L-homoserine + Reduced thioredoxin + thiosulfate(2-) ⇌ acetate + H+ + L-homocysteine + Sulfite + Oxidized thioredoxin in the cytosol. O-Acetyl-L-homoserine acetate-lyase (EC 2.5.1.49), encoded by 290402.34.peg.3475 or 290402.34.peg.606 or 290402.34.peg.619 or 290402.34.peg.760.
- H2O + Peptide-L-methionine + Oxidized thioredoxin ⇌ Peptide-L-methionine (R)-S-oxide + Reduced thioredoxin in the cytosol. Peptide-methionine thioredoxin-disulfide S-oxidoreductase, encoded by g.689.peg.1340.